Path2Models BMID000000142091: Porphyrin and chlorophyll metabolism
Organism: Natronobacterium gregoryi (strain ATCC 43098 / CCM 3738 / NCIMB 2189 / SP2)
39 reactions and 29 genes.
The model assigns no subsystems; reactions are grouped by the KEGG pathway of their KEGG reaction, so a group may be only a fragment of its pathway. Arrows are two-way because the pipeline did not curate directions.

1. protoheme IX farnesyltransferase (MNXR55622_i), EC 2.5.1.-
   H2O + heme b + Farnesyl diphosphate ⇌ diphosphate(3-) + ferroheme o  (intracellular)
   Genes: NATGR_RS03250

2. R07412 (MNXR2936_i)
   ferroheme o ⇌ heme a  (intracellular)
   Genes: NATGR_RS01875

3. L-glutamate:tRNA(Glu) ligase (AMP-forming) (MNXR48752_i), EC 6.1.1.17, 6.1.1.24
   ATP + L-glutamate + tRNA(Glu) ⇌ diphosphate(3-) + AMP + L-glutamyl-tRNA(Glu)  (intracellular)
   Genes: NATGR_RS12525

4. L-glutamate-semialdehyde: NADP+ oxidoreductase(L-glutamyl-tRNA(Glu)-forming) (MNXR48203_i), EC 1.2.1.70
   H(+) + NADPH + L-glutamyl-tRNA(Glu) ⇌ (S)-4-amino-5-oxopentanoic acid zwitterion + NADP(+) + tRNA(Glu)  (intracellular)
   Genes: hemA

5. (S)-4-Amino-5-oxopentanoate 4,5-aminomutase (MNXR2422_i), EC 5.4.3.8
   5-aminolevulinate ⇌ (S)-4-amino-5-oxopentanoic acid zwitterion  (intracellular)
   Genes: NATGR_RS07105

6. protoheme ferro-lyase (protoporphyrin-forming) (MNXR55401_i), EC 4.99.1.1
   2 H(+) + heme b ⇌ Fe(2+) + Protoporphyrin  (intracellular)
   Genes: hemH

7. S-Adenosyl-L-methionine:uroporphyrin-III C-methyltransferase (MNXR55914_i), EC 4.99.1.4
   H(+) + 2 H(+) + siroheme ⇌ Fe(2+) + sirohydrochlorin  (intracellular)
   Genes: NATGR_RS00480

8. S-Adenosyl-L-methionine:uroporphyrin-III C-methyltransferase (MNXR32398_i), EC 1.3.1.76, 2.1.1.107
   H(+) + NADH(2-) + sirohydrochlorin ⇌ NAD(+) + dihydrosirohydrochlorin  (intracellular)
   Genes: NATGR_RS00480

9. S-adenosyl-L-methionine:uroporphyrin-III C-methyltransferase (MNXR32574_i), EC 2.1.1.107
   H(+) + 2 S-adenosyl-L-homocysteine + dihydrosirohydrochlorin ⇌ 2 S-adenosyl-L-methionine + uroporphyrinogen III(8-)  (intracellular)
   Genes: cobA

10. S-adenosyl-L-methionine:cobalt-factor-II C20-methyltransferase (MNXR59918_i), EC 2.1.1.151
   H(+) + S-adenosyl-L-homocysteine + cobalt-factor III ⇌ S-adenosyl-L-methionine + cobalt-sirohydrochlorin  (intracellular)
   Genes: NATGR_RS00490

11. R05809 (MNXR30917_i), EC 2.1.1.131
   S-adenosyl-L-homocysteine + cobalt-precorrin 4 ⇌ S-adenosyl-L-methionine + cobalt-precorrin 3  (intracellular)
   Genes: NATGR_RS00505

12. cobalt-precorrin-4 methyltransferase (MNXR30918_i), EC 2.1.1.133
   H(+) + S-adenosyl-L-homocysteine + cobalt-precorrin 5 ⇌ S-adenosyl-L-methionine + cobalt-precorrin 4  (intracellular)
   Genes: NATGR_RS00495

13. R07774 (MNXR60512_i), EC 2.1.1.-
   CO(2) + S-adenosyl-L-homocysteine + cobalt-precorrin-7 ⇌ S-adenosyl-L-methionine + cobalt-dihydro-precorrin 6  (intracellular)
   Genes: NATGR_RS00560

14. S-adenosyl-L-methionine:precorrin-7 C15-methyltransferase (C-12-decarboxylating) (MNXR60513_i), EC 2.1.1.196
   H(+) + S-adenosyl-L-homocysteine + cobalt-precorrin-8X ⇌ S-adenosyl-L-methionine + cobalt-precorrin-7  (intracellular)
   Genes: cbiT

15. S-adenosyl-L-methionine:precorrin-4 C20-methyltransferase (MNXR32098_i), EC 2.1.1.130
   H(+) + precorrin-3A(7-) + S-adenosyl-L-homocysteine ⇌ S-adenosyl-L-methionine + dihydrosirohydrochlorin  (intracellular)
   Genes: NATGR_RS00490

16. S-adenosyl-L-methionine:precorrin-3B C17-methyltransferase (MNXR4114_i), EC 2.1.1.131
   2 H(+) + precorrin-4(8-) + S-adenosyl-L-homocysteine ⇌ precorrin-3B(7-) + S-adenosyl-L-methionine  (intracellular)
   Genes: NATGR_RS00505

17. S-adenosyl-L-methionine:precorrin-4 C11 methyltransferase (MNXR4113_i), EC 2.1.1.133
   H(+) + precorrin-5(8-) + S-adenosyl-L-homocysteine ⇌ precorrin-4(8-) + S-adenosyl-L-methionine  (intracellular)
   Genes: NATGR_RS00495

18. Uroporphyrinogen-III carboxy-lyase (MNXR5288_i), EC 4.1.1.37
   4 H(+) + uroporphyrinogen III(8-) ⇌ 4 CO(2) + coproporphyrinogen III(4-)  (intracellular)
   Genes: hemE

19. Uroporphyrinogen I carboxy-lyase (MNXR5289_i), EC 4.1.1.37
   4 H(+) + uroporphyrinogen I ⇌ 4 CO(2) + coproporphyrinogen I  (intracellular)
   Genes: hemE

20. L-threonine-O-3-phosphate carboxy-lyase (MNXR5061_i), EC 4.1.1.81
   H(+) + O-phosphonato-L-threonine(2-) ⇌ CO(2) + (R)-1-ammoniopropan-2-yl phosphate(1-)  (intracellular)
   Genes: cobD

21. adenosylcobyric acid:(R)-1-aminopropan-2-yl phosphate ligase (MNXR469_i), EC 6.3.1.10
   H(+) + ADP + adenosylcobinamide phosphate(1-) + phosphate ⇌ (R)-1-ammoniopropan-2-yl phosphate(1-) + ATP + adenosylcobyrate  (intracellular)
   Genes: cbiB

22. R05225 (MNXR36170_i), EC 6.3.5.10
   4 H(+) + 4 ADP + adenosylcobyrate + 4 L-glutamate + 4 phosphate ⇌ adenosylcob(III)yrinate a,c-diamide + 4 H2O + 4 ATP + 4 L-glutamine zwitterion  (intracellular)
   Genes: NATGR_RS00580

23. ATP:cob(I)yrinic acid-a,c-diamide Cobeta-adenosyltransferase (MNXR55175_i), EC 2.5.1.17
   H(+) + ATP + Cob(I)yrinate a,c diamide ⇌ adenosylcob(III)yrinate a,c-diamide + triphosphate(4-)  (intracellular)
   Genes: NATGR_RS00570

24. ATP:cobinamide Cobeta-adenosyltransferase (MNXR1053_i), EC 2.5.1.17
   H(+) + cob(I)inamide + ATP ⇌ triphosphate(4-) + adenosylcobinamide  (intracellular)
   Genes: NATGR_RS00570

25. adenosylcobinamide amidohydrolase (MNXR494_i), EC 3.5.1.90
   H2O + adenosylcobinamide ⇌ (2R)-2-hydroxypropylammonium + adenosylcobyrate  (intracellular)
   Genes: NATGR_RS13455 or cbiB

26. adenosylcobyric acid:(R)-1-aminopropan-2-ol ligase (ADP-forming) (MNXR468_i), EC 6.3.1.10
   H(+) + adenosylcobinamide + ADP + phosphate ⇌ (2R)-2-hydroxypropylammonium + ATP + adenosylcobyrate  (intracellular)
   Genes: cbiB or NATGR_RS13455

27. R05224 (MNXR36169_i), EC 6.3.5.9
   2 H2O + 2 ATP + 2 L-glutamine zwitterion + hydrogenobyrinate ⇌ 2 H(+) + 2 ADP + 2 L-glutamate + 2 phosphate + hydrogenobyrinate a,c-diamide  (intracellular)
   Genes: NATGR_RS02590

28. cobyrinate:L-glutamine amido-ligase (ADP-forming) (MNXR36227_i), EC 6.3.5.11
   2 H(+) + 2 ADP + 2 L-glutamate + 2 phosphate + cob(II)yrinic acid a,c diamide(4-) ⇌ cob(II)yrinate(6-) + 2 H2O + 2 ATP + 2 L-glutamine zwitterion  (intracellular)
   Genes: NATGR_RS02590

29. R05814 (MNXR55166_i), EC 5.4.1.2
   cob(II)yrinate(6-) ⇌ cobalt-precorrin-8X  (intracellular)
   Genes: NATGR_RS00555

30. hydrogenobyrinic-acid-a,c-diamide:cobalt cobalt-ligase (ADP-forming) (MNXR55153_i), EC 6.6.1.2
   H2O + ATP + Co(2+) + hydrogenobyrinate a,c-diamide ⇌ 3 H(+) + ADP + phosphate + cob(II)yrinic acid a,c diamide(4-)  (intracellular)
   Genes: cobN

31. Hydroxymethylbilane hydro-lyase(cyclizing) (MNXR5287_i), EC 4.2.1.75
   H2O + uroporphyrinogen III(8-) ⇌ preuroporphyrinogen(8-)  (intracellular)
   Genes: NATGR_RS07085

32. porphobilinogen:(4-[2-carboxyethyl]-3-[carboxymethyl]pyrrol-2-yl)methyltransferase (hydrolysing) (MNXR2980_i), EC 2.5.1.61, 4.2.1.24, 4.3.1.8
   H2O + 4 porphobilinogen(1-) ⇌ 4 NH4(+) + preuroporphyrinogen(8-)  (intracellular)
   Genes: hemC

33. Magnesium-protoporphyrin IX chelatase (MNXR55730_i), EC 6.6.1.1
   H2O + ATP + Mg(2+) + Protoporphyrin ⇌ 3 H(+) + ADP + phosphate + Mg-protoporphyrin  (intracellular)
   Genes: NATGR_RS00545

34. protoporphyrinogen-IX:oxygen oxidoreductase (MNXR56673_i), EC 1.3.3.4
   3 hydrogen peroxide + Protoporphyrin ⇌ protoporphyrinogen(2-) + 3 dioxygen  (intracellular)
   Genes: hemG

35. protoporphyrinogen IX:menaquinone oxidoreductase (MNXR61165_i), EC 1.3.5.3
   Protoporphyrin + 3 Menaquinol ⇌ protoporphyrinogen(2-) + 3 Menaquinone  (intracellular)
   Genes: hemG

36. 5-aminolevulinate hydro-lyase (adding 5-aminolevulinate and cyclizing; porphobilinogen-forming) (MNXR4380_i), EC 4.2.1.24
   H(+) + 2 H2O + porphobilinogen(1-) ⇌ 2 5-aminolevulinate  (intracellular)
   Genes: hemB

37. Precorrin 8X 11,12-methylmutase (MNXR32101_i), EC 5.4.1.2
   H(+) + precorrin-8X(7-) ⇌ hydrogenobyrinate  (intracellular)
   Genes: NATGR_RS00555

38. R05223 (MNXR496_i), EC 2.7.8.26
   H(+) + GMP(3-) + adenosylcobalamin ⇌ adenosylcobinamide-GDP + alpha-ribazole  (intracellular)
   Genes: cobS

39. cobalt-precorrin 5A acylhydrolase (MNXR60510_i), EC 3.7.1.12
   H(+) + acetaldehyde + Cobalt-precorrin 5B ⇌ 2 H(+) + H2O + cobalt-precorrin 5  (intracellular)
   Genes: cbiG

Genes: NATGR_RS03250, hemH, NATGR_RS00545, hemG, hemE, NATGR_RS07085, cobA, hemC, hemB, NATGR_RS07105, hemA, NATGR_RS12525, NATGR_RS00480, NATGR_RS00490, NATGR_RS00505, NATGR_RS00495, NATGR_RS00560, cbiT, NATGR_RS00555, NATGR_RS02590, cobN, NATGR_RS00570, NATGR_RS00580, NATGR_RS13455, cbiB, cobD, cobS, NATGR_RS01875, cbiG